One subsystem of AGORA2 Escherichia coli 2867750, a genome-scale metabolic model of Escherichia coli 2867750, version 2.01: 8 reactions and 20 genes.

reaction | equation | compartment | EC | gene rule | PMID
Aminobutyraldehyde Dehydrogenase | 4-Aminobutanal + H2O + NAD+ → 4-Aminobutanoate + 2 H+ + NADH | cytosol | 1.2.1.-, 1.2.1.19, 1.2.1.3 | (WP_000115948.1 or WP_000153502.1 or WP_000183978.1 or WP_001075711.1) or EC2867750_RS11425 or (EC2867750_RS20080 or WP_001289162.1 or WP_001375360.1) or EC2867750_RS08375 | -
4-Aminobutyraldehyde:nad[c]+ oxidoreductase | 4-Aminobutanal + H2O + NADP+ ⇌ 4-Aminobutanoate + 2 H+ + NADPH | cytosol | 1.2.1.3 | WP_001075711.1 or WP_000115948.1 or WP_000153502.1 or WP_000183978.1 | -
Aspartate 1-Decarboxylase | L-aspartate + H+ → beta-alanine + CO2 | cytosol | 4.1.1.11, 4.1.1.15 | 1116031.3.127.peg | -
beta-Alanyl-N(pai)-methyl-L-histidine hydrolase | Anserine + H2O ⇌ 3-Methylhistidine + beta-alanine | cytosol | - | WP_000444561.1 | -
N-(D-1-carboxyethyl)-beta-alanine:NAD+ oxidoreductase(beta-alanine-forming) | beta-Alanopine + H2O + NAD+ ⇌ beta-alanine + H+ + NADH + Pyruvate | cytosol | - | EC2867750_RS09270 or WP_000624375.1 or EC2867750_RS26365 or EC2867750_RS00225 | -
N-Acetyl-beta-alanine amidohydrolase | H2O + N-Acetyl-beta-alanine ⇌ Acetate + beta-alanine | cytosol | - | WP_000271155.1 or WP_001324786.1 or EC2867750_RS03380 | -
beta-Alanyl-CoA cmmonia-lyase | beta-Alanyl-CoA ⇌ H+ + Ammonium + acryloyl-CoA(4-) | cytosol | - | EC2867750_RS22995 or WP_001230081.1 | -
Beta-Aminopropion Aldehyde:NAD+ Oxidoreductase | beta-Aminopropion aldehyde + H2O + NAD+ → beta-alanine + 2 H+ + NADH | cytosol | - | (WP_000183978.1 or WP_000115948.1 or WP_000153502.1 or WP_001075711.1) or EC2867750_RS08375 | -

Genes: WP_000115948.1, WP_000153502.1, WP_000183978.1, WP_001075711.1, EC2867750_RS11425, EC2867750_RS20080, WP_001289162.1, WP_001375360.1, EC2867750_RS08375, 1116031.3.127.peg, EC2867750_RS22995, WP_001230081.1, WP_000444561.1, EC2867750_RS09270, WP_000624375.1, EC2867750_RS26365, EC2867750_RS00225, WP_000271155.1, WP_001324786.1, EC2867750_RS03380

Subsystem: Beta-alanine metabolism